One subsystem of Skeletal Muscle ['T1(81375)'] (ACabbia/tissueModels-distance), a genome-scale metabolic model of an organism or community that the file does not name: 3 reactions and 8 genes.
The model file names no subsystems; reactions are grouped by the subsystem or pathway that their identifiers have in BiGG, VMH, KEGG or MetaCyc, so a group may be only a fragment of its pathway.

1. lysosomal acid phosphorylase (CoA)
   coenzyme A(4-) + H2O → 3'-dephospho-CoA(2-) + phosphate  (lysosome)
   Genes: HGNC:123 or HGNC:124 or HGNC:125 or HGNC:29609

2. ATP:pantothenate 4-phosphotransferase Pantothenate and CoA biosynthesis EC:2.7.1.33
   N-[(R)-pantothenoyl]-L-cysteinate + ATP(4-) ⇌ N-[(R)-4-phosphonatopantothenoyl]-L-cysteinate(3-) + ADP(3-) + H+  (cytoplasm)
   Genes: HGNC:15894 or HGNC:19365 or HGNC:19366 or HGNC:8598

3. ATP:pantothenate 4-phosphotransferase Pantothenate and CoA biosynthesis EC:2.7.1.33
   N-[(R)-pantothenoyl]-L-cysteinate + ATP(4-) ⇌ N-[(R)-4-phosphonatopantothenoyl]-L-cysteinate(3-) + ADP(3-) + H+  (mitochondrion)
   Genes: HGNC:15894 or HGNC:19365 or HGNC:19366 or HGNC:8598

Genes: HGNC:123, HGNC:124, HGNC:125, HGNC:29609, HGNC:15894, HGNC:19365, HGNC:19366, HGNC:8598

Subsystem: CoA Catabolism